JX_bin_12_pep (JianfengLiu1/Biohydrogen_GEMs_iMeta): Nucleotide Metabolism
Organism: an organism or community that the file does not name
10 reactions and 4 genes.
The model file names no subsystems; reactions are grouped by the subsystem or pathway that their identifiers have in BiGG, VMH, KEGG or MetaCyc, so a group may be only a fragment of its pathway.

1. Adenylate kinase (Inorganic triphosphate), EC 2.7.4.3
   AMP + Inorganic triphosphate <=> ADP + Diphosphate  (cytosol)
   Genes: JX_bin_12_GM000347

2. Adenylate kinase (Inorganic triphosphate)
   AMP + Inorganic triphosphate <=> ADP + Diphosphate  (cytosol)
   Genes: JX_bin_12_GM000347

3. DTTP cytidine 5'-phosphotransferase
   Cytidine + DTTP <=> CMP + DTDP + H+  (cytosol)

4. NAD kinase dTTP
   DTTP + NAD+ <=> DTDP + NADP+ + H+  (cytosol)

5. CTP synthase  NH3, EC 6.3.4.2
   ATP + Ammonium + UTP => ADP + CTP + 2 H+ + Phosphate  (cytosol)
   Genes: JX_bin_12_GM000069

6. Dihydoorotic acid dehydrogenase NAD
   (S)-Dihydroorotate + NAD+ => H+ + NADH + Orotate  (cytosol)
   Genes: JX_bin_12_GM000167

7. Deoxyuridine phosphorylase
   Deoxyuridine + Phosphate <=> 2-Deoxy-D-ribose 1-phosphate + Uracil  (cytosol)
   Genes: JX_bin_12_GM000880

8. Purine-nucleoside phosphorylase (Deoxyguanosine)
   Deoxyguanosine + Phosphate <=> 2-Deoxy-D-ribose 1-phosphate + Guanine  (cytosol)

9. Pyrimidine-nucleoside phosphorylase (cytosine)
   Cytidine + Phosphate <=> Cytosine + Alpha-D-Ribose 1-phosphate  (cytosol)
   Genes: JX_bin_12_GM000880

10. Pyrimidine-nucleoside phosphorylase (uracil)
   Phosphate + Uridine => Alpha-D-Ribose 1-phosphate + Uracil  (cytosol)
   Genes: JX_bin_12_GM000880

Genes: JX_bin_12_GM000347, JX_bin_12_GM000069, JX_bin_12_GM000167, JX_bin_12_GM000880